Transport in Bifidobacterium pseudocatenulatum (metagenomic species pangenome msp_0138)
Subsystem of Gut microbiome atlas model msp_0138, a genome-scale metabolic model of Bifidobacterium pseudocatenulatum (metagenomic species pangenome msp_0138). It holds 165 reactions.
The model file names no subsystems; reactions are grouped by the subsystem or pathway that their identifiers have in BiGG, VMH, KEGG or MetaCyc, so a group may be only a fragment of its pathway.

reaction | equation | compartment | EC | gene rule | PMID
t_Cl | Cl- [boundary] ⇌ Cl- [cytosol] | several | - | - | -
t_Sulfate | Sulfate [boundary] ⇌ Sulfate [cytosol] | several | - | - | -
t_Cu2+ | Cu2+ [boundary] ⇌ Cu2+ [cytosol] | several | - | - | -
t_Mg | Mg [boundary] ⇌ Mg [cytosol] | several | - | - | -
t_Ca2+ | Ca2+ [boundary] ⇌ Ca2+ [cytosol] | several | - | - | -
t_NH3 | NH3 [boundary] ⇌ NH3 [cytosol] | several | - | - | -
t_H2O | H2O [boundary] ⇌ H2O [cytosol] | several | - | - | -
t_Biomass | Biomass [boundary] ⇌ Biomass [cytosol] | several | - | - | -
t_Butyrate | Butyrate [boundary] ⇌ Butyrate [cytosol] | several | - | - | -
t_D-Lactate | D-Lactate [boundary] ⇌ D-Lactate [cytosol] | several | - | - | -
t_Ethanol | Ethanol [boundary] ⇌ Ethanol [cytosol] | several | - | - | -
t_Formate | Formate [boundary] ⇌ Formate [cytosol] | several | - | - | -
t_L-Lactate | L-Lactate [boundary] ⇌ L-Lactate [cytosol] | several | - | - | -
t_Nitrite | Nitrite [boundary] ⇌ Nitrite [cytosol] | several | - | - | -
t_Phosphate | Phosphate [boundary] ⇌ Phosphate [cytosol] | several | - | - | -
t_Propionate | Propionate [boundary] ⇌ Propionate [cytosol] | several | - | - | -
t_O2 | O2 [boundary] ⇌ O2 [cytosol] | several | - | - | -
t_D-Glucose | D-Glucose [boundary] ⇌ D-Glucose [cytosol] | several | - | - | -
t_CO2 | CO2 [boundary] ⇌ CO2 [cytosol] | several | - | - | -
t_Acetate | Acetate [boundary] ⇌ Acetate [cytosol] | several | - | - | -
t_Succinate | Succinate [boundary] ⇌ Succinate [cytosol] | several | - | - | -
t_(S,S)-2,3-Butanediol | (S,S)-2,3-Butanediol [boundary] ⇌ (S,S)-2,3-Butanediol [cytosol] | several | - | - | -
t_BDOH | BDOH [boundary] ⇌ BDOH [cytosol] | several | - | - | -
t_H2S | H2S [boundary] ⇌ H2S [cytosol] | several | - | - | -
t_Fe2 | Fe2+ [boundary] ⇌ Fe2+ [cytosol] | several | - | - | -
t_fe3 | fe3 [boundary] ⇌ fe3 [cytosol] | several | - | - | -
t_Acetaldehyde | Acetaldehyde [boundary] ⇌ Acetaldehyde [cytosol] | several | - | - | -
t_Adenosine | Adenosine [boundary] ⇌ Adenosine [cytosol] | several | - | - | -
t_Allantoin | Allantoin [boundary] ⇌ Allantoin [cytosol] | several | - | - | -
t_AMP | AMP [boundary] ⇌ AMP [cytosol] | several | - | - | -
t_Amylotriose | Amylotriose [boundary] ⇌ Amylotriose [cytosol] | several | - | - | -
t_BIOT | BIOT [boundary] ⇌ BIOT [cytosol] | several | - | - | -
t_Choline | Choline [boundary] ⇌ Choline [cytosol] | several | - | - | -
t_Cytidine | Cytidine [boundary] ⇌ Cytidine [cytosol] | several | - | - | -
t_Cytosine | Cytosine [boundary] ⇌ Cytosine [cytosol] | several | - | - | -
t_DAlanine | D-Alanine [boundary] ⇌ D-Alanine [cytosol] | several | - | - | -
t_Deoxycytidine | Deoxycytidine [boundary] ⇌ Deoxycytidine [cytosol] | several | - | - | -
t_Deoxyguanosine | Deoxyguanosine [boundary] ⇌ Deoxyguanosine [cytosol] | several | - | - | -
t_Deoxyinosine | Deoxyinosine [boundary] ⇌ Deoxyinosine [cytosol] | several | - | - | -
t_Deoxyuridine | Deoxyuridine [boundary] ⇌ Deoxyuridine [cytosol] | several | - | - | -
t_DRibose | D-Ribose [boundary] ⇌ D-Ribose [cytosol] | several | - | - | -
t_DSerine | D-Serine [boundary] ⇌ D-Serine [cytosol] | several | - | - | -
t_GLUM | GLUM [boundary] ⇌ GLUM [cytosol] | several | - | - | -
t_Glycerol | Glycerol [boundary] ⇌ Glycerol [cytosol] | several | - | - | -
t_GSH | GSH [boundary] ⇌ GSH [cytosol] | several | - | - | -
t_Guanine | Guanine [boundary] ⇌ Guanine [cytosol] | several | - | - | -
t_H2S2O3 | H2S2O3 [boundary] ⇌ H2S2O3 [cytosol] | several | - | - | -
t_Heme | Heme [boundary] ⇌ Heme [cytosol] | several | - | - | -
t_Homocysteine | Homocysteine [boundary] ⇌ Homocysteine [cytosol] | several | - | - | -
t_HYXN | HYXN [boundary] ⇌ HYXN [cytosol] | several | - | - | -
t_Inosine | Inosine [boundary] ⇌ Inosine [cytosol] | several | - | - | -
t_LACT | LACT [boundary] ⇌ LACT [cytosol] | several | - | - | -
t_LAlanine | L-Alanine [boundary] ⇌ L-Alanine [cytosol] | several | - | - | -
t_LArabinose | L-Arabinose [boundary] ⇌ L-Arabinose [cytosol] | several | - | - | -
t_LArginine | L-Arginine [boundary] ⇌ L-Arginine [cytosol] | several | - | - | -
t_LAsparagine | L-Asparagine [boundary] ⇌ L-Asparagine [cytosol] | several | - | - | -
t_LAspartate | L-Aspartate [boundary] ⇌ L-Aspartate [cytosol] | several | - | - | -
t_LCysteine | L-Cysteine [boundary] ⇌ L-Cysteine [cytosol] | several | - | - | -
t_LGlutamate | L-Glutamate [boundary] ⇌ L-Glutamate [cytosol] | several | - | - | -
t_LGlutamine | L-Glutamine [boundary] ⇌ L-Glutamine [cytosol] | several | - | - | -
t_LHistidine | L-Histidine [boundary] ⇌ L-Histidine [cytosol] | several | - | - | -
t_LInositol | L-Inositol [boundary] ⇌ L-Inositol [cytosol] | several | - | - | -
t_LIsoleucine | L-Isoleucine [boundary] ⇌ L-Isoleucine [cytosol] | several | - | - | -
t_LLeucine | L-Leucine [boundary] ⇌ L-Leucine [cytosol] | several | - | - | -
t_LLysine | L-Lysine [boundary] ⇌ L-Lysine [cytosol] | several | - | - | -
t_LMethionine | L-Methionine [boundary] ⇌ L-Methionine [cytosol] | several | - | - | -
t_LPhenylalanine | L-Phenylalanine [boundary] ⇌ L-Phenylalanine [cytosol] | several | - | - | -
t_LThreonine | L-Threonine [boundary] ⇌ L-Threonine [cytosol] | several | - | - | -
t_LTryptophan | L-Tryptophan [boundary] ⇌ L-Tryptophan [cytosol] | several | - | - | -
t_LTyrosine | L-Tyrosine [boundary] ⇌ L-Tyrosine [cytosol] | several | - | - | -
t_LValine | L-Valine [boundary] ⇌ L-Valine [cytosol] | several | - | - | -
t_Maltose | Maltose [boundary] ⇌ Maltose [cytosol] | several | - | - | -
t_Niacin | Niacin [boundary] ⇌ Niacin [cytosol] | several | - | - | -
t_Ornithine | Ornithine [boundary] ⇌ Ornithine [cytosol] | several | - | - | -
t_PPi | PPi [boundary] ⇌ PPi [cytosol] | several | - | - | -
t_Pyridoxol | Pyridoxol [boundary] ⇌ Pyridoxol [cytosol] | several | - | - | -
t_XAN | XAN [boundary] ⇌ XAN [cytosol] | several | - | - | -
t_5Deoxyadenosine | 5'-Deoxyadenosine [boundary] ⇌ 5'-Deoxyadenosine [cytosol] | several | - | - | -
t_Acetoacetate | Acetoacetate [boundary] ⇌ Acetoacetate [cytosol] | several | - | - | -
t_BET | BET [boundary] ⇌ BET [cytosol] | several | - | - | -
t_Calomide | Calomide [boundary] ⇌ Calomide [cytosol] | several | - | - | -
t_Carnosine | Carnosine [boundary] ⇌ Carnosine [cytosol] | several | - | - | -
t_Citrate | Citrate [boundary] ⇌ Citrate [cytosol] | several | - | - | -
t_CysGly | Cys-Gly [boundary] ⇌ Cys-Gly [cytosol] | several | - | - | -
t_Dulcose | Dulcose [boundary] ⇌ Dulcose [cytosol] | several | - | - | -
t_Glycine | Glycine [boundary] ⇌ Glycine [cytosol] | several | - | - | -
t_Glycolaldehyde | Glycolaldehyde [boundary] ⇌ Glycolaldehyde [cytosol] | several | - | - | -
t_LProline | L-Proline [boundary] ⇌ L-Proline [cytosol] | several | - | - | -
t_Maltohexaose | Maltohexaose [boundary] ⇌ Maltohexaose [cytosol] | several | - | - | -
t_Methanol | Methanol [boundary] ⇌ Methanol [cytosol] | several | - | - | -
t_NAcetylDglucosamine | N-Acetyl-D-glucosamine [boundary] ⇌ N-Acetyl-D-glucosamine [cytosol] | several | - | - | -
t_PM | PM [boundary] ⇌ PM [cytosol] | several | - | - | -
t_Putrescine | Putrescine [boundary] ⇌ Putrescine [cytosol] | several | - | - | -
t_Pyridoxal | Pyridoxal [boundary] ⇌ Pyridoxal [cytosol] | several | - | - | -
t_Riboflavin | Riboflavin [boundary] ⇌ Riboflavin [cytosol] | several | - | - | -
t_Sorbitol | Sorbitol [boundary] ⇌ Sorbitol [cytosol] | several | - | - | -
t_Spermidine | Spermidine [boundary] ⇌ Spermidine [cytosol] | several | - | - | -
t_Sucrose | Sucrose [boundary] ⇌ Sucrose [cytosol] | several | - | - | -
t_Taurine | Taurine [boundary] ⇌ Taurine [cytosol] | several | - | - | -
t_Thiamin | Thiamin [boundary] ⇌ Thiamin [cytosol] | several | - | - | -
t_Thymidine | Thymidine [boundary] ⇌ Thymidine [cytosol] | several | - | - | -
t_Thyminose | Thyminose [boundary] ⇌ Thyminose [cytosol] | several | - | - | -
t_TRHL | TRHL [boundary] ⇌ TRHL [cytosol] | several | - | - | -
t_Uracil | Uracil [boundary] ⇌ Uracil [cytosol] | several | - | - | -
t_Uridine | Uridine [boundary] ⇌ Uridine [cytosol] | several | - | - | -
t_Mn2+ | Mn2+ [boundary] ⇌ Mn2+ [cytosol] | several | - | - | -
t_Formaldehyde | Formaldehyde [boundary] ⇌ Formaldehyde [cytosol] | several | - | - | -
t_Fumarate | Fumarate [boundary] ⇌ Fumarate [cytosol] | several | - | - | -
t_Oxidized glutathione | Oxidized glutathione [boundary] ⇌ Oxidized glutathione [cytosol] | several | - | - | -
t_Adenine | Adenine [boundary] ⇌ Adenine [cytosol] | several | - | - | -
t_Nicotinamide | Nicotinamide [boundary] ⇌ Nicotinamide [cytosol] | several | - | - | -
t_Co2+ | Co2+ [boundary] ⇌ Co2+ [cytosol] | several | - | - | -
t_D-Arabinose | D-Arabinose [boundary] ⇌ D-Arabinose [cytosol] | several | - | - | -
t_D-Glutamate | D-Glutamate [boundary] ⇌ D-Glutamate [cytosol] | several | - | - | -
t_Chorismate | Chorismate [boundary] ⇌ Chorismate [cytosol] | several | - | - | -
t_Folate | Folate [boundary] ⇌ Folate [cytosol] | several | - | - | -
t_N-Acetyl-D-mannosamine | N-Acetyl-D-mannosamine [boundary] ⇌ N-Acetyl-D-mannosamine [cytosol] | several | - | - | -
t_Siroheme | Siroheme [boundary] ⇌ Siroheme [cytosol] | several | - | - | -
t_Menaquinone 7 | Menaquinone 7 [boundary] ⇌ Menaquinone 7 [cytosol] | several | - | - | -
rxn13727: NADH dehydrogenase (menaquinone-7 & 4 protons) | NADH [cytosol] + 5 H+ [cytosol] + Menaquinone 7 [cytosol] → NAD [cytosol] + mql7 [cytosol] + 4 H+ [extracellularC] | several | 1.6.5.3 | - | -
rxn12665: NADH dehydrogenase (Menaquinone 7 & 2 protons) | NADH [cytosol] + 3 H+ [cytosol] + Menaquinone 7 [cytosol] → NAD [cytosol] + mql7 [cytosol] + 2 H+ [extracellularC] | several | - | - | -
t_2-Demethylmenaquinone 8 | 2-Demethylmenaquinone 8 [boundary] ⇌ 2-Demethylmenaquinone 8 [cytosol] | several | - | - | -
rxn08974: NADH dehydrogenase (demethylmenaquinone-8 & 3 protons) (periplasm) | NADH [cytosol] + 2-Demethylmenaquinone 8 [cytosol] + H+ [extracellularC] → NAD [cytosol] + 2-Demethylmenaquinol 8 [cytosol] | several | 1.6.5.3 | - | -
rxn10124: NADH dehydrogenase (demethylmenaquinone-8 & 2.8 protons) | NADH [cytosol] + 3.8 H+ [cytosol] + 2-Demethylmenaquinone 8 [cytosol] → NAD [cytosol] + 2-Demethylmenaquinol 8 [cytosol] + 2.8 H+ [extracellularC] | several | 1.6.5.3 | - | -
t_Menaquinone 8 | Menaquinone 8 [boundary] ⇌ Menaquinone 8 [cytosol] | several | - | - | -
rxn08973: NADH dehydrogenase (menaquinone-8 & 3 protons) (periplasm) | NADH [cytosol] + 4 H+ [cytosol] + Menaquinone 8 [cytosol] → NAD [cytosol] + Menaquinol 8 [cytosol] + 3 H+ [extracellularC] | several | 1.6.5.3 | - | -
rxn10123: NADH dehydrogenase (menaquinone-8 & 2 protons) | NADH [cytosol] + 3 H+ [cytosol] + Menaquinone 8 [cytosol] → NAD [cytosol] + Menaquinol 8 [cytosol] + 2 H+ [extracellularC] | several | 1.6.5.3 | - | -
t_Ubiquinone-8 | Ubiquinone-8 [boundary] ⇌ Ubiquinone-8 [cytosol] | several | - | - | -
t_2-Oxobutyrate | 2-Oxobutyrate [boundary] ⇌ 2-Oxobutyrate [cytosol] | several | - | - | -
t_3MOP | 3MOP [boundary] ⇌ 3MOP [cytosol] | several | - | - | -
t_ABEE | ABEE [boundary] ⇌ ABEE [cytosol] | several | - | - | -
t_Neu5Ac | Neu5Ac [boundary] ⇌ Neu5Ac [cytosol] | several | - | - | -
t_Glycerol-3-phosphate | Glycerol-3-phosphate [boundary] ⇌ Glycerol-3-phosphate [cytosol] | several | - | - | -
t_H+ | H+ [boundary] ⇌ H+ [cytosol] | several | - | - | -
t_indol | indol [boundary] ⇌ indol [cytosol] | several | - | - | -
t_Nicotinamide ribonucleotide | Nicotinamide ribonucleotide [boundary] ⇌ Nicotinamide ribonucleotide [cytosol] | several | - | - | -
t_PAN | PAN [boundary] ⇌ PAN [cytosol] | several | - | - | -
t_Pyridoxal phosphate | Pyridoxal phosphate [boundary] ⇌ Pyridoxal phosphate [cytosol] | several | - | - | -
t_Zn2+ | Zn2+ [boundary] ⇌ Zn2+ [cytosol] | several | - | - | -
t_1,2-Diacyl-sn-glycerol dioctadecanoyl | 1,2-Diacyl-sn-glycerol dioctadecanoyl [boundary] ⇌ 1,2-Diacyl-sn-glycerol dioctadecanoyl [cytosol] | several | - | - | -
t_meso-2,6-Diaminopimelate | meso-2,6-Diaminopimelate [boundary] ⇌ meso-2,6-Diaminopimelate [cytosol] | several | - | - | -
t_L-Serine | L-Serine [boundary] ⇌ L-Serine [cytosol] | several | - | - | -
t_D-Fructose | D-Fructose [boundary] ⇌ D-Fructose [cytosol] | several | - | - | -
t_D-Mannose | D-Mannose [boundary] ⇌ D-Mannose [cytosol] | several | - | - | -
t_Oxalate | Oxalate [boundary] ⇌ Oxalate [cytosol] | several | - | - | -
t_Arachidonate | Arachidonate [boundary] ⇌ Arachidonate [cytosol] | several | - | - | -
t_D-Mannitol | D-Mannitol [boundary] ⇌ D-Mannitol [cytosol] | several | - | - | -
t_beta D-Galactose | beta D-Galactose [boundary] ⇌ beta D-Galactose [cytosol] | several | - | - | -
t_L-Fucose | L-Fucose [boundary] ⇌ L-Fucose [cytosol] | several | - | - | -
t_Arabinan | Arabinan [boundary] ⇌ Arabinan [cytosol] | several | - | - | -
t_Starch | Starch [boundary] ⇌ Starch [cytosol] | several | - | - | -
t_octanoate | octanoate [boundary] ⇌ octanoate [cytosol] | several | - | - | -
t_Melibiose | Melibiose [boundary] ⇌ Melibiose [cytosol] | several | - | - | -
t_Linolenate | Linolenate [boundary] ⇌ Linolenate [cytosol] | several | - | - | -
t_Amylose | Amylose [boundary] ⇌ Amylose [cytosol] | several | - | - | -
t_Linoleate | Linoleate [boundary] ⇌ Linoleate [cytosol] | several | - | - | -
t_Raffinose_Melitose | Melitose [boundary] ⇌ Melitose [cytosol] | several | - | - | -
t_Isovaleric_acid | Isovaleric acid [boundary] ⇌ Isovaleric acid [cytosol] | several | - | - | -
t_H2O2 | H2O2 [boundary] ⇌ H2O2 [cytosol] | several | - | - | -
rxn08972: NADH dehydrogenase (ubiquinone-8 & 3 protons) (periplasm) | NADH [cytosol] + 4 H+ [cytosol] + Ubiquinone-8 [cytosol] → NAD [cytosol] + Ubiquinol-8 [cytosol] + 3 H+ [extracellularC] | several | 1.6.5.3 | - | -
rxn06111: NADH:ubiquinone oxidoreductase | QH2 [cytosol] → Q [cytosol] + 2 H+ [extracellularC] | several | 1.6.5.3, 1.6.99.3 | - | -
rxn13726: NADH dehydrogenase (ubiquinone-8 & 4 protons) | NADH [cytosol] + 5 H+ [cytosol] + Ubiquinone-8 [cytosol] → NAD [cytosol] + Ubiquinol-8 [cytosol] + 4 H+ [extracellularC] | several | 1.6.5.3 | - | -
rxn13729: NADH dehydrogenase (methylmenaquinone-7 & 4 protons) | NADH [cytosol] + 5 H+ [cytosol] + methylmenaquinone 7 [cytosol] → NAD [cytosol] + methymenaquinol 7 [cytosol] + 4 H+ [extracellularC] | several | 1.6.5.3 | - | -
rxn10122: NADH dehydrogenase (ubiquinone-8 & 3.5 protons) | NADH [cytosol] + 4.5 H+ [cytosol] + Ubiquinone-8 [cytosol] → NAD [cytosol] + Ubiquinol-8 [cytosol] + 3.5 H+ [extracellularC] | several | 1.6.5.3 | - | -
t_Sulfite | Sulfite [boundary] ⇌ Sulfite [cytosol] | several | - | - | -